Path2Models BMID000000142036: Fructose and mannose metabolism
Organism: Danio rerio
23 reactions and 43 genes.
The model assigns no subsystems; reactions are grouped by the KEGG pathway of their KEGG reaction, so a group may be only a fragment of its pathway. Arrows are two-way because the pipeline did not curate directions.

1. D-fructose-1,6-bisphosphate D-glyceraldehyde-3-phosphate-lyase (glycerone-phosphate-forming), EC 4.1.2.13
   D-fructofuranose 1,6-bisphosphate(4-) ⇌ D-glyceraldehyde 3-phosphate + glycerone phosphate  (intracellular)
   Genes: aldob or aldoaa or aldocb or aldoab or aldoca
   KEGG R01068, R01070

2. D-glyceraldehyde-3-phosphate aldose-ketose-isomerase, EC 5.3.1.1
   glycerone phosphate ⇌ D-glyceraldehyde 3-phosphate  (intracellular)
   Genes: tpi1a or tpi1b
   KEGG R01015

3. D-Fructose 1-phosphate D-glyceraldehyde-3-phosphate-lyase, EC 4.1.2.13
   D-glyceraldehyde + glycerone phosphate ⇌ D-fructofuranose 1-phosphate(2-)  (intracellular)
   Genes: aldob or aldoaa or aldocb or aldoab or aldoca
   KEGG R02568

4. ATP:D-fructose 1-phosphotransferase, EC 2.7.1.3
   H(+) + ADP + D-fructofuranose 1-phosphate(2-) ⇌ beta-D-fructofuranose + ATP  (intracellular)
   Genes: khk
   KEGG R00866

5. D-Glucitol:NAD+ 2-oxidoreductase, EC 1.1.1.12, 1.1.1.14, 1.1.1.15, 1.1.1.9
   H(+) + NADH(2-) + beta-D-fructofuranose ⇌ D-glucitol + NAD(+)  (intracellular)
   Genes: sord
   KEGG R00875

6. D-Glucitol:NADP+ 1-oxidoreductase, EC 1.1.1.21
   H(+) + NADPH + alpha-D-glucose ⇌ D-glucitol + NADP(+)  (intracellular)
   Genes: akr1b1.2
   KEGG R01787

7. GDP-L-fucose:NADP+ 4-oxidoreductase (3,5-epimerizing), EC 1.1.1.271
   H(+) + GDP-4-dehydro-6-deoxy-alpha-D-mannose(2-) + NADPH ⇌ GDP-beta-L-fucose(2-) + NADP(+)  (intracellular)
   Genes: gfus.1
   KEGG R05692

8. GTP:beta-L-fucose-1-phosphate guanylyltransferase, EC 2.7.7.30
   H(+) + beta-L-fucose 1-phosphate(2-) + GTP ⇌ diphosphate(3-) + GDP-beta-L-fucose(2-)  (intracellular)
   Genes: fpgt
   KEGG R01951

9. GTP:alpha-D-mannose-1-phosphate guanylyltransferase, EC 2.7.7.13
   H(+) + GTP + alpha-D-mannose 1-phosphate(2-) ⇌ diphosphate(3-) + GDP-alpha-D-mannose  (intracellular)
   Genes: gmppab or gmppaa or gmppb
   KEGG R00885

10. GDP-mannose 4,6-hydro-lyase (GDP-4-dehydro-6-deoxy-D-mannose-forming), EC 4.2.1.47
   H2O + GDP-4-dehydro-6-deoxy-alpha-D-mannose(2-) ⇌ GDP-alpha-D-mannose  (intracellular)
   Genes: gmds
   KEGG R00888

11. GDP:D-mannose-1-phosphate guanylyltransferase, EC 2.7.7.22
   H(+) + GDP-alpha-D-mannose + phosphate ⇌ H(+) + GDP(2-) + alpha-D-mannose 1-phosphate(2-)  (intracellular)
   Genes: gmppab or gmppaa or gmppb
   KEGG R00883

12. D-mannose 6-phosphate 1,6-phosphomutase, EC 5.4.2.8
   alpha-D-mannose 1-phosphate(2-) ⇌ D-mannopyranose 6-phosphate(2-)  (intracellular)
   Genes: pmm2
   KEGG R01818

13. ATP:D-mannose 6-phosphotransferase, EC 2.7.1.1, 2.7.1.7
   H(+) + D-mannopyranose 6-phosphate(2-) + ADP ⇌ D-mannopyranose + ATP  (intracellular)
   Genes: hk2 or hk2 or hkdc1 or hk2 or hk1
   KEGG R01326

14. Protein-N(pai)-phosphohistidine:sugar N(pai)-phosphotransferase, EC 2.7.1.69
   2 H(+) + D-mannopyranose 6-phosphate(2-) + Protein histidine ⇌ D-mannopyranose + Protein N(pi)-phospho-L-histidine  (intracellular)
   Genes: hk2 or hk2 or hkdc1 or hk2 or hk1
   KEGG R02630

15. Protein-N(pai)-phosphohistidine:sugar N(pai)-phosphotransferase, EC 2.7.1.69
   2 H(+) + Protein histidine + D-fructofuranose 1-phosphate(2-) ⇌ beta-D-fructofuranose + Protein N(pi)-phospho-L-histidine  (intracellular)
   Genes: khk
   KEGG R03232

16. D-Fructose 2-phosphate phosphatase, EC 3.1.3.-
   H2O + beta-D-fructofuranose 2-phosphate(2-) ⇌ beta-D-fructofuranose + phosphate  (intracellular)
   Genes: mtmr6 or phpt1 or mtmr7a
   KEGG R00872

17. ATP:D-fructose 6-phosphotransferase, EC 2.7.1.1, 2.7.1.4
   H(+) + ADP + beta-D-fructofuranose 6-phosphate(2-) ⇌ beta-D-fructofuranose + ATP  (intracellular)
   Genes: hk2 or hk2 or hkdc1 or hk2 or hk1
   KEGG R00760, R00867

18. D-mannose-6-phosphate aldose-ketose-isomerase, EC 5.3.1.8
   beta-D-fructofuranose 6-phosphate(2-) ⇌ D-mannopyranose 6-phosphate(2-)  (intracellular)
   Genes: mpi
   KEGG R00772, R01819

19. R03234, EC 1.1.1.-
   H(+) + NADPH + L-sorbose 1-phosphate ⇌ D-glucitol 6-phosphate + NADP(+)  (intracellular)
   Genes: dhrs13l1
   KEGG R03234

20. ATP:D-fructose-6-phosphate 1-phosphotransferase, EC 2.7.1.11
   H(+) + D-fructofuranose 1,6-bisphosphate(4-) + ADP ⇌ ATP + beta-D-fructofuranose 6-phosphate(2-)  (intracellular)
   Genes: pfkma or pfkpa or pfkpb or pfkmb or pfkla or fbp1b or fbp1a or fbp2
   KEGG R00756, R04779

21. D-Fructose-1,6-bisphosphate 1-phosphohydrolase, EC 3.1.3.11
   H2O + D-fructofuranose 1,6-bisphosphate(4-) ⇌ beta-D-fructofuranose 6-phosphate(2-) + phosphate  (intracellular)
   Genes: fbp1b or fbp1a or fbp2 or pfkma or pfkpa or pfkpb or pfkmb or pfkla
   KEGG R00762, R04780

22. beta-D-fructose-2,6-bisphosphate 2-phosphohydrolase, EC 3.1.3.25, 3.1.3.46
   H2O + beta-D-fructofuranose 2,6-bisphosphate(4-) ⇌ beta-D-fructofuranose 6-phosphate(2-) + phosphate  (intracellular)
   Genes: si:dkey-96f10.1 or pfkfb1 or pfkfb4b or tigarb or pfkfb2a or pfkfb3 or pfkfb4a or pfkfb2b or tigara
   KEGG R00763, R02731

23. ATP:6-deoxy-L-galactose 1-phosphotransferase, EC 2.7.1.52
   H(+) + beta-L-fucose 1-phosphate(2-) + ADP ⇌ ATP + L-fucose  (intracellular)
   Genes: fcsk
   KEGG R03161

Genes: aldob, aldoaa, aldocb, aldoab, aldoca, tpi1a, tpi1b, pfkma, pfkpa, pfkpb, pfkmb, pfkla, fbp1b, fbp1a, fbp2, akr1b1.2, sord, khk, mtmr6, phpt1, mtmr7a, hk2, hkdc1, hk1, si:dkey-96f10.1, pfkfb1, pfkfb4b, tigarb, pfkfb2a, pfkfb3, pfkfb4a, pfkfb2b, tigara, mpi, pmm2, fpgt, gfus.1, gmds, gmppab, gmppaa, gmppb, dhrs13l1, fcsk